Glycolysis / Gluconeogenesis in Lactobacillus taiwanensis
Subsystem of Lactobacillus taiwanensis strain 114t (Tjmoutinho/Lactobacillus), a genome-scale metabolic model of Lactobacillus taiwanensis. It holds 17 reactions and 28 genes.
The model file names no subsystems; reactions are grouped by the subsystem or pathway that their identifiers have in BiGG, VMH, KEGG or MetaCyc, so a group may be only a fragment of its pathway.

reaction | equation | compartment | EC | gene rule | PMID
rxn00247_c: ATP:oxaloacetate carboxy-lyase (transphosphorylating;phosphoenolpyruvate-forming) | ATP + Oxaloacetate -> ADP + CO2 + Phosphoenolpyruvate | cytosol | 4.1.1.49 | 508451_._11_._peg_._1772 | -
rxn00519_c: ITP:oxaloacetate carboxy-lyase (adding ITP; phosphoenolpyruvate-forming) | Oxaloacetate + ITP <-> CO2 + Phosphoenolpyruvate + IDP | cytosol | 4.1.1.32 | 508451_._11_._peg_._1624 | -
rxn00148_c: ATP:pyruvate 2-O-phosphotransferase | ATP + Pyruvate <-> ADP + Phosphoenolpyruvate + H+ | cytosol | 2.7.1.40 | 508451_._11_._peg_._130 | -
rxn00459_c: 2-phospho-D-glycerate hydro-lyase (phosphoenolpyruvate-forming) | 2-Phospho-D-glycerate <-> H2O + Phosphoenolpyruvate | cytosol | 4.2.1.11 | 508451_._11_._peg_._1084 or 508451_._11_._peg_._1651 or 508451_._11_._peg_._1890 | -
rxn03482_c: Salicin 6-phosphate glucohydrolase | H2O + Salicin-6P -> beta-D-Glucose 6-phosphate + Saligenin | cytosol | 3.2.1.86 | (508451_._11_._peg_._1814 or 508451_._11_._peg_._1819 or 508451_._11_._peg_._1825 or 508451_._11_._peg_._2037 or 508451_._11_._peg_._2038 or 508451_._11_._peg_._2039 or 508451_._11_._peg_._213) or (508451_._11_._peg_._1814 or 508451_._11_._peg_._1819 or 508451_._11_._peg_._1825 or 508451_._11_._peg_._2037 or 508451_._11_._peg_._2038 or 508451_._11_._peg_._2039 or 508451_._11_._peg_._213) | -
rxn02380_c: beta-D-Glucose 6-phosphate ketol-isomerase | beta-D-Glucose 6-phosphate <-> D-fructose-6-phosphate | cytosol | 5.3.1.9 | 508451_._11_._peg_._1545 | -
rxn01977_c: alpha-D-Glucose 6-phosphate ketol-isomerase | D-glucose-6-phosphate <-> beta-D-Glucose 6-phosphate | cytosol | 5.1.3.15, 5.3.1.9 | 508451_._11_._peg_._1545 | -
rxn00781_c: D-Glyceraldehyde-3-phosphate:NAD+ oxidoreductase(phosphorylating) | NAD + Phosphate + Glyceraldehyde3-phosphate <-> NADH + H+ + 1,3-Bisphospho-D-glycerate | cytosol | 1.2.1.12, 1.2.1.59 | 508451_._11_._peg_._1654 | -
rxn01100_c: ATP:3-phospho-D-glycerate 1-phosphotransferase | ATP + 3-Phosphoglycerate <-> ADP + 1,3-Bisphospho-D-glycerate | cytosol | 2.7.2.3 | 508451_._11_._peg_._1653 | -
rxn00305_c: GTP:oxaloacetate carboxy-lyase (adding GTP;phosphoenolpyruvate-forming) | Oxaloacetate + GTP -> CO2 + GDP + Phosphoenolpyruvate | cytosol | 4.1.1.32 | 508451_._11_._peg_._1624 | -
rxn00499_c: (S)-Lactate:NAD+ oxidoreductase | NAD + L-Lactate <-> NADH + Pyruvate + H+ | cytosol | 1.1.1.27 | (508451_._11_._peg_._1073 or 508451_._11_._peg_._1267 or 508451_._11_._peg_._1323 or 508451_._11_._peg_._354) or (508451_._11_._peg_._1073 or 508451_._11_._peg_._1267 or 508451_._11_._peg_._1323 or 508451_._11_._peg_._354) | -
rxn00747_c: D-glyceraldehyde-3-phosphate aldose-ketose-isomerase | Glyceraldehyde3-phosphate <-> Glycerone-phosphate | cytosol | 5.3.1.1 | 508451_._11_._peg_._1652 | -
rxn03481_c: Arbutin 6-phosphate glucohydrolase | H2O + Arbutin-6P -> Quinol + beta-D-Glucose 6-phosphate | cytosol | 3.2.1.86 | (508451_._11_._peg_._1814 or 508451_._11_._peg_._1819 or 508451_._11_._peg_._1825 or 508451_._11_._peg_._2037 or 508451_._11_._peg_._2038 or 508451_._11_._peg_._2039 or 508451_._11_._peg_._213) or (508451_._11_._peg_._1814 or 508451_._11_._peg_._1819 or 508451_._11_._peg_._1825 or 508451_._11_._peg_._2037 or 508451_._11_._peg_._2038 or 508451_._11_._peg_._2039 or 508451_._11_._peg_._213) | -
rxn01106_c: 2-Phospho-D-glycerate 2,3-phosphomutase | 2-Phospho-D-glycerate <-> 3-Phosphoglycerate | cytosol | 5.4.2.1, 5.4.2.11, 5.4.2.12 | 508451_._11_._peg_._1789 or 508451_._11_._peg_._981 | -
rxn00543_c: Ethanol:NAD+ oxidoreductase | NAD + Ethanol <-> NADH + H+ + Acetaldehyde | cytosol | 1.1.1.1, 1.1.1.71 | (508451_._11_._peg_._1893 or 508451_._11_._peg_._305 or 508451_._11_._peg_._336) or (508451_._11_._peg_._1893 or 508451_._11_._peg_._305 or 508451_._11_._peg_._336) | -
rxn00704_c: alpha-D-Glucose 1-phosphate 1,6-phosphomutase | Glucose-1-phosphate <-> D-glucose-6-phosphate | cytosol | 5.4.2.2, 5.4.2.5 | 508451_._11_._peg_._1845 | -
rxn01171_c: D-glucose 1-epimerase | D-Glucose <-> beta-D-Glucose | cytosol | 5.1.3.3 | 508451_._11_._peg_._5 | -

Genes: 508451_._11_._peg_._1772, 508451_._11_._peg_._1624, 508451_._11_._peg_._130, 508451_._11_._peg_._1814, 508451_._11_._peg_._1819, 508451_._11_._peg_._1825, 508451_._11_._peg_._2037, 508451_._11_._peg_._2038, 508451_._11_._peg_._2039, 508451_._11_._peg_._213, 508451_._11_._peg_._1654, 508451_._11_._peg_._1545, 508451_._11_._peg_._1073, 508451_._11_._peg_._1267, 508451_._11_._peg_._1323, 508451_._11_._peg_._354, 508451_._11_._peg_._1652, 508451_._11_._peg_._1653, 508451_._11_._peg_._1789, 508451_._11_._peg_._981, 508451_._11_._peg_._1893, 508451_._11_._peg_._305, 508451_._11_._peg_._336, 508451_._11_._peg_._1084, 508451_._11_._peg_._1651, 508451_._11_._peg_._1890, 508451_._11_._peg_._1845, 508451_._11_._peg_._5